One subsystem of Path2Models BMID000000141235, a genome-scale metabolic model of Trichodesmium erythraeum (strain IMS101): 15 reactions and 18 genes.
The model assigns no subsystems; reactions are grouped by the KEGG pathway of their KEGG reaction, so a group may be only a fragment of its pathway. Arrows are two-way because the pipeline did not curate directions.

1. ATP:(R)-glycerate 3-phosphotransferase, EC 2.7.1.31
   H(+) + 3-phospho-D-glycerate + ADP <=> D-glycerate + ATP  (intracellular)
   Genes: Tery_3799 or MetaCyc_GJDR_3838_MONOMER
   KEGG R01514

2. D-Glyceraldehyde:NAD+ oxidoreductase, EC 1.2.1.3
   H2O + D-glyceraldehyde + NAD(+) <=> 2 H(+) + NADH(2-) + D-glycerate  (intracellular)
   Genes: Tery_2599 or Tery_2652
   KEGG R01752

3. glycerol:NAD+ 2-oxidoreductase, EC 1.1.1.1, 1.1.1.14, 1.1.1.287, 1.1.1.6, 1.1.99.22
   H(+) + NADH(2-) + glycerone <=> NAD(+) + alditol  (intracellular)
   Genes: Tery_1022
   KEGG R01034

4. ATP:glycerol 3-phosphotransferase, EC 2.7.1.30
   H(+) + sn-glycerol 3-phosphate(2-) + ADP <=> ATP + alditol  (intracellular)
   Genes: Tery_3810 or MetaCyc_GJDR_3850_MONOMER
   KEGG R00847

5. glycerol:NADP+ 2-oxidoreductase (glycerone-forming), EC 1.1.1.-, 1.1.1.156
   H(+) + glycerone + NADPH <=> NADP(+) + alditol  (intracellular)
   Genes: Tery_1022
   KEGG R01039

6. sn-glycerol-3-phosphate phosphohydrolase, EC 3.1.3.21
   H2O + sn-glycerol 3-phosphate(2-) <=> alditol + phosphate  (intracellular)
   Genes: Tery_3810
   KEGG R00841

7. UDP-6-sulfo-6-deoxyglucose sulfohydrolase, EC 3.13.1.1
   H2O + UDP-alpha-D-6-sulfoquinovose <=> UDP-D-glucose(2-) + HSO(3)(-)  (intracellular)
   Genes: Tery_0398 or MetaCyc_GJDR_403_MONOMER
   KEGG R05775

8. UDPglucose:1,2-diacylglycerol 3-D-glucosyltransferase, EC 2.4.1.157
   H(+) + UDP + 3-D-Glucosyl-1,2-diacylglycerol <=> UDP-D-glucose(2-) + 1,2-diacyl-sn-glycerol  (intracellular)
   Genes: Tery_2749
   KEGG R02689

9. triacylglycerol acylhydrolase, EC 3.1.1.3, 3.1.1.34, 3.1.1.79
   H2O + a triacylglycerol <=> H(+) + 1,2-diacyl-sn-glycerol + fatty acid anion  (intracellular)
   Genes: Tery_3549
   KEGG R01369, R02250

10. 1,2-diacyl-sn-glycerol acylhydrolase, EC 3.1.1.-, 3.1.1.3, 3.1.1.79
   H2O + 1,2-diacyl-sn-glycerol <=> H(+) + a monoacylglycerol + fatty acid anion  (intracellular)
   Genes: Tery_3549
   KEGG R02687, R05209

11. ATP:1,2-diacylglycerol 3-phosphotransferase, EC 2.7.1.107
   H(+) + a 1,2-diacylglycerol-3-phosphate + ADP <=> ATP + 1,2-diacyl-sn-glycerol  (intracellular)
   Genes: Tery_5028 or MetaCyc_GJDR_5076_MONOMER
   KEGG R02240

12. 1,2-diacyl-sn-glycerol 3-phosphate phosphohydrolase, EC 3.1.3.4, 3.1.3.81
   1,2-diacyl-sn-glycerol + phosphate <=> a 1,2-diacylglycerol-3-phosphate + H2O  (intracellular)
   Genes: Tery_5028
   KEGG R02239

13. acyl-CoA:1-acyl-sn-glycerol-3-phosphate 2-O-acyltransferase, EC 2.3.1.51
   a 1,2-diacylglycerol-3-phosphate + CoA <=> 1-acyl-sn-glycerol 3-phosphate + acyl-CoA  (intracellular)
   Genes: Tery_1819 or MetaCyc_GJDR_1831_MONOMER
   KEGG R02241

14. acyl-CoA:sn-glycerol-3-phosphate 1-O-acyltransferase, EC 2.3.1.15
   CoA + 1-acyl-sn-glycerol 3-phosphate <=> acyl-CoA + sn-glycerol 3-phosphate(2-)  (intracellular)
   Genes: Tery_1816 or Tery_3050 or MetaCyc_GJDR_1828_MONOMER
   KEGG R00851

15. acyl-CoA:1,2-diacyl-sn-glycerol O-acyltransferase, EC 2.3.1.20
   CoA + a triacylglycerol <=> acyl-CoA + 1,2-diacyl-sn-glycerol  (intracellular)
   Genes: Tery_3549
   KEGG R02251

Genes: Tery_3799, MetaCyc_GJDR_3838_MONOMER, Tery_0398, MetaCyc_GJDR_403_MONOMER, Tery_3549, Tery_2749, Tery_1819, MetaCyc_GJDR_1831_MONOMER, Tery_1816, Tery_3050, MetaCyc_GJDR_1828_MONOMER, Tery_3810, MetaCyc_GJDR_3850_MONOMER, Tery_1022, Tery_2599, Tery_2652, Tery_5028, MetaCyc_GJDR_5076_MONOMER

Subsystem: Glycerolipid metabolism